Pentose phosphate pathway in an organism or community that the file does not name
Subsystem of iIS312_Amastigote_20260219_4274 (ranaabarghout/kinGEMs), a genome-scale metabolic model of an organism or community that the file does not name. It holds 19 reactions and 13 genes.
The model file names no subsystems; reactions are grouped by the subsystem or pathway that their identifiers have in BiGG, VMH, KEGG or MetaCyc, so a group may be only a fragment of its pathway.

1. Phosphoribosylpyrophosphate synthetase, EC 2.7.6.1
   ATP C10H12N5O13P3 + Alpha-D-Ribose 5-phosphate → AMP C10H12N5O7P + H+ + 5-Phospho-alpha-D-ribose 1-diphosphate  (cytosol)
   Genes: TCDM_01624 or TCDM_02935 or TCDM_04347 or TCDM_07491

2. Beta-D-Glucose-6-phosphate NADP+ 1-oxoreductase, EC 1.1.1.363, 1.1.1.49
   Beta D glucose 6 phosphate C6H11O9P + NADP+ → 6-phospho-D-glucono-1,5-lactone + H+ + NADPH  (cytosol)
   Genes: TCDM_11676

3. 6-phosphogluconolactonase, EC 3.1.1.31
   6-phospho-D-glucono-1,5-lactone + H2O → 6-Phospho-D-gluconate + H+  (cytosol)
   Genes: TCDM_11574

4. Phosphogluconate dehydrogenase, EC 1.1.1.44, 1.1.1.351
   6-Phospho-D-gluconate + NADP+ → CO2 + NADPH + D-Ribulose 5-phosphate  (cytosol)
   Genes: TCDM_00158

5. Ribulose 5-phosphate 3-epimerase, EC 5.1.3.1
   D-Ribulose 5-phosphate → D-Xylulose 5-phosphate  (cytosol)
   Genes: TCDM_00120

6. Transketolase, EC 2.2.1.1
   Alpha-D-Ribose 5-phosphate + D-Xylulose 5-phosphate → Glyceraldehyde 3-phosphate + Sedoheptulose 7-phosphate  (cytosol)
   Genes: TCDM_07253

7. Transaldolase, EC 2.2.1.2
   Glyceraldehyde 3-phosphate + Sedoheptulose 7-phosphate → D-Erythrose 4-phosphate + D-Fructose 6-phosphate  (cytosol)
   Genes: TCDM_08056

8. Transketolase, EC 2.2.1.1
   D-Erythrose 4-phosphate + D-Xylulose 5-phosphate → D-Fructose 6-phosphate + Glyceraldehyde 3-phosphate  (cytosol)
   Genes: TCDM_07253

9. Glucose-6-phosphatedehydrogenase,glycosomal
   Beta D glucose 6 phosphate C6H11O9P + NADP+ → 6-phospho-D-glucono-1,5-lactone + H+ + NADPH  (peroxisome/glyoxysome)
   Genes: TCDM_11676

10. 6-phosphogluconolactonase,glycosomal
   6-phospho-D-glucono-1,5-lactone + H2O → 6-Phospho-D-gluconate + H+  (peroxisome/glyoxysome)
   Genes: TCDM_11574

11. Ribose-5-phosphate isomerase, EC 5.3.1.6
   Alpha-D-Ribose 5-phosphate → D-Ribulose 5-phosphate  (cytosol)
   Genes: TCDM_14453

12. Gluconatekinase,glycosomal
   ATP C10H12N5O13P3 + D Gluconate C6H11O7 → 6-Phospho-D-gluconate + ADP C10H12N5O10P2 + H+  (peroxisome/glyoxysome)

13. Deoxyribokinase,glycosomal
   ATP C10H12N5O13P3 + Deoxyribose C5H10O4 → 2-Deoxy-D-ribose 5-phosphate + ADP C10H12N5O10P2 + H+  (peroxisome/glyoxysome)
   Genes: TCDM_01953 Closed in the default model.

14. Deoxyribose-phosphatealdolase,glycosomal
   2-Deoxy-D-ribose 5-phosphate → Acetaldehyde + Glyceraldehyde 3-phosphate  (peroxisome/glyoxysome)

15. Ribokinase,glycosomal
   ATP C10H12N5O13P3 + D-Ribose → ADP C10H12N5O10P2 + H+ + Alpha-D-Ribose 5-phosphate  (peroxisome/glyoxysome)
   Genes: TCDM_01953 Closed in the default model.

16. Transketolase,glycosomal
   Alpha-D-Ribose 5-phosphate + D-Xylulose 5-phosphate → Glyceraldehyde 3-phosphate + Sedoheptulose 7-phosphate  (peroxisome/glyoxysome)
   Genes: TCDM_07253

17. Ribose-5-phosphateisomerase,glycosomal
   Alpha-D-Ribose 5-phosphate → D-Ribulose 5-phosphate  (peroxisome/glyoxysome)
   Genes: TCDM_14453

18. Ribulose5-phosphate3-epimerase,glycosomal
   D-Ribulose 5-phosphate → D-Xylulose 5-phosphate  (peroxisome/glyoxysome)
   Genes: TCDM_06074

19. Transketolase,glycosomal
   D-Erythrose 4-phosphate + D-Xylulose 5-phosphate → D-Fructose 6-phosphate + Glyceraldehyde 3-phosphate  (peroxisome/glyoxysome)
   Genes: TCDM_07253